streptomycin biosynthesis in an organism or community that the file does not name
Subsystem of Mada106 (Talon-Jost/SynCom), a genome-scale metabolic model of an organism or community that the file does not name. It holds 6 reactions and 3 genes.

- Glucose-1-phosphate <-> D-glucose-6-phosphate in the cytosol. alpha-D-Glucose 1-phosphate 1,6-phosphomutase (EC 5.4.2.2, 2.7.5.1), encoded by gnl_DSMZ_unitig_0_quiver_consensus_2275765_2274350 or gnl_DSMZ_unitig_0_quiver_consensus_2343976_2345406.
- Ribose 1-phosphate <-> ribose-5-phosphate in the cytosol. D-Ribose 1,5-phosphomutase (EC 5.4.2.2, 2.7.5.1), encoded by gnl_DSMZ_unitig_0_quiver_consensus_2275765_2274350 or gnl_DSMZ_unitig_0_quiver_consensus_2343976_2345406.
- NAD + L-Inositol <-> H+ + NADH + 2-Inosose in the cytosol. myo-Inositol:NAD+ 2-oxidoreductase (EC 1.1.1.18), encoded by gnl_DSMZ_unitig_0_quiver_consensus_3194688_3193645.
- alpha-D-Hexose 1-phosphate <-> alpha-D-Hexose 6-phosphate in the cytosol. alpha-D-Hexose 1-phosphate 1,6-phosphomutase (EC 5.4.2.2, 2.7.5.1), encoded by gnl_DSMZ_unitig_0_quiver_consensus_2275765_2274350 or gnl_DSMZ_unitig_0_quiver_consensus_2343976_2345406.
- Glucose-1-phosphate <-> beta-D-Glucose 6-phosphate in the cytosol. alpha-D-glucose 1,6-phosphomutase (EC 5.4.2.2, 2.7.5.1), encoded by gnl_DSMZ_unitig_0_quiver_consensus_2275765_2274350 or gnl_DSMZ_unitig_0_quiver_consensus_2343976_2345406.
- Ribose 1-phosphate <-> alpha-D-Ribose 5-phosphate in the cytosol. D-Ribose 1,5-phosphomutase (EC 5.4.2.2, 2.7.5.1), encoded by gnl_DSMZ_unitig_0_quiver_consensus_2275765_2274350 or gnl_DSMZ_unitig_0_quiver_consensus_2343976_2345406.